AGORA2 Shigella flexneri SFJ17B: Vitamin B6 metabolism
Organism: Shigella flexneri SFJ17B
13 reactions and 14 genes.

1. Erythrose 4-phosphate dehydrogenase (E4PD), EC 1.2.1.72
   D-Erythrose 4-phosphate + H2O + NAD+ <-> 4-Phospho-D-erythronate + 2 H+ + NADH  (cytosol)
   Genes: 754092.3.1502.peg or 754092.3.1737.peg or 754092.3.1738.peg
   MetaNetX MNXR1822

2. Erythronate 4-phosphate (4per) dehydrogenase (PERD), EC 1.1.1.290
   4-Phospho-D-erythronate + NAD+ <-> H+ + NADH + 2-Oxo-3-hydroxy-4-phosphobutanoate  (cytosol)
   Genes: 754092.3.2724_3.peg
   MetaNetX MNXR4160

3. O-Phospho-4-hydroxy-L-threonine:2-oxoglutarate aminotransferase (OHPBAT), EC 2.6.1.52
   L-glutamate + 2-Oxo-3-hydroxy-4-phosphobutanoate <-> 2-Oxoglutarate + O-Phospho-4-hydroxy-L-threonine  (cytosol)
   Genes: 754092.3.959.peg
   MetaNetX MNXR32039

4. 4-Hydroxy-L-threonine synthase (4HTHRS), EC 4.2.3.1
   H2O + O-Phospho-4-hydroxy-L-threonine -> 4-Hydroxy-L-threonine + phosphate  (cytosol)
   Genes: SFJ1713_RS25715
   MetaNetX MNXR239

5. NAD-dependent threonine 4-phosphate dehydrogenase (PHTHRDH), EC 1.1.1.262
   NAD+ + O-Phospho-4-hydroxy-L-threonine <-> 2-Amino-3-oxo-4-phosphonooxybutyrate + H+ + NADH  (cytosol)
   Genes: 754092.3.100_6.peg
   MetaNetX MNXR85368

6. pyridoxine 5-phosphate synthase (PDX5PSYN), EC 2.6.99.2
   3-Amino-2-oxopropyl phosphate + 1-deoxy-D-xylulose 5-phosphate -> 2 H2O + H+ + Pyridoxine 5-phosphate + phosphate  (cytosol)
   Genes: 754092.3.2978.peg
   MetaNetX MNXR8716

7. Pyridoxine 5-Phosphate Oxidase (PDX5PO), EC 1.4.3.5
   O2 + Pyridoxine 5-phosphate -> Hydrogen peroxide + Pyridoxal 5-phosphate  (cytosol)
   Genes: 754092.3.1911.peg
   MetaNetX MNXR4138

8. pyridoxine 5-phosphate oxidase (anaerboic (PDX5PO2), EC 1.4.3.5
   NAD+ + Pyridoxine 5-phosphate -> H+ + NADH + Pyridoxal 5-phosphate  (cytosol)

9. Pyridoxine biosynthesis glutamine amidotransferase (PLPS), EC 2.4.2.-
   Glyceraldehyde 3-phosphate + L-glutamine + D-ribulose 5-phosphate(2-) -> L-glutamate + 3 H2O + H+ + phosphate + Pyridoxal 5-phosphate  (cytosol)
   MetaNetX MNXR79873

10. Pyridoxamine Kinase (PYDAMK), EC 2.7.1.35
   ATP + Pyridoxamine -> ADP + H+ + Pyridoxamine 5-phosphate  (cytosol)
   Genes: SFJ1713_RS09715 or SFJ1713_RS14190
   Rhea 25107; KEGG R02493; MetaNetX MNXR103357

11. Pyridoxamine 5-Phosphate Oxidase (PYAM5POr), EC 1.4.3.5
   H2O + O2 + Pyridoxamine 5-phosphate -> Hydrogen peroxide + Ammonium + Pyridoxal 5-phosphate  (cytosol)
   Genes: SFJ1713_RS09705
   MetaNetX MNXR84084

12. Pyridoxal Kinase (PYDXK), EC 2.7.1.35
   ATP + Pyridoxal -> ADP + H+ + Pyridoxal 5-phosphate  (cytosol)
   Genes: 754092.3.1913_11.peg or 754092.3.2815_11.peg
   Rhea 10227; KEGG R00174; MetaNetX MNXR103361

13. Pyridoxine Kinase (PYDXNK), EC 2.7.1.35
   ATP + Pyridoxine -> ADP + H+ + Pyridoxine 5-phosphate  (cytosol)
   Genes: SFJ1713_RS09715 or SFJ1713_RS14190
   Rhea 25111; KEGG R01909; MetaNetX MNXR103362

Genes: SFJ1713_RS25715, 754092.3.1502.peg, 754092.3.1737.peg, 754092.3.1738.peg, 754092.3.959.peg, 754092.3.1911.peg, 754092.3.2978.peg, 754092.3.2724_3.peg, 754092.3.100_6.peg, SFJ1713_RS09705, SFJ1713_RS09715, SFJ1713_RS14190, 754092.3.1913_11.peg, 754092.3.2815_11.peg